filtered-Reactions.tbl (DriesClose/Validation-PaRMMoSaHN): PWY-8017-2
Organism: an organism or community that the file does not name
5 reactions and 7 genes.

reaction | equation | compartment | EC | gene rule | PMID
rxn00483_c0: L-Tryptophan:2-oxoglutarate aminotransferase | 2-Oxoglutarate + L-Tryptophan <=> L-Glutamate + Indolepyruvate | cytosol | 2.6.1.1, 2.6.1.57, 2.6.1.27 | EGBHEG_00200 or EGBHEG_09735 or EGBHEG_10665 | -
rxn01947_c0: 5-Hydroxy-L-tryptophan:2-oxoglutarate aminotransferase | 2-Oxoglutarate + 5-Hydroxy-L-tryptophan <=> L-Glutamate + 5-Hydroxyindolepyruvate | cytosol | 2.6.1.1, 2.6.1.57, 2.6.1.27 | EGBHEG_00200 or EGBHEG_09735 or EGBHEG_10665 | -
rxn40746_c0: 3-(aryl)acrylate reductase | ETF-Reduced + (E)-Cinnamate => H+ + ETF-Oxidized + Phenylpropanoate | cytosol | 1.3.8.15 | EGBHEG_05725 or EGBHEG_11625 or EGBHEG_14245 or EGBHEG_23550 | -
rxn45361_c0: 3-(aryl)acrylate reductase | ETF-Reduced + (2E)-3-(1H-indol-3-yl)prop-2-enoate => H+ + ETF-Oxidized + 3-(1H-indol-3-yl)propanoate | cytosol | 1.3.8.15 | EGBHEG_05725 or EGBHEG_11625 or EGBHEG_14245 or EGBHEG_23550 | -
rxn46031_c0: 3-(aryl)acrylate reductase | ETF-Reduced + 4-Coumarate => H+ + ETF-Oxidized + Phloretate | cytosol | 1.3.8.15 | EGBHEG_05725 or EGBHEG_11625 or EGBHEG_14245 or EGBHEG_23550 | -

Genes: EGBHEG_00200, EGBHEG_09735, EGBHEG_10665, EGBHEG_05725, EGBHEG_11625, EGBHEG_14245, EGBHEG_23550